A KEGG organism pathway
Organism: Paenibacillus sp. FSL H7-0357 (Prokaryotes > Bacteria > Bacilli > Paenibacillus)
The steps and any description are KEGG's general ones. This genome's genes are matched to them by orthology.

[Reaction sequence 1]
Step 1: ADP => dADP. dADP + Thioredoxin disulfide + H2O <=> Thioredoxin + ADP (R02017, EC 1.17.4.1). Catalysed by ribonucleoside-diphosphate reductase alpha chain: H70357_02360, H70357_13180, H70357_18505; ribonucleoside-diphosphate reductase beta chain: H70357_02355, H70357_18500.
Step 2: dADP <=> dATP. ATP + dADP <=> ADP + dATP (R01137, EC 2.7.4.6). Catalysed by nucleoside-diphosphate kinase: H70357_23645.
Step 3: New starting compound: GDP => dGDP. dGDP + Thioredoxin disulfide + H2O <=> GDP + Thioredoxin (R02019, EC 1.17.4.1). Catalysed by ribonucleoside-diphosphate reductase alpha chain: H70357_02360, H70357_13180, H70357_18505; ribonucleoside-diphosphate reductase beta chain: H70357_02355, H70357_18500.
Step 4: dGDP <=> dGTP. ATP + dGDP <=> ADP + dGTP (R01857, EC 2.7.4.6). Catalysed by nucleoside-diphosphate kinase: H70357_23645.
Step 5: New starting compound: CDP => dCDP. dCDP + Thioredoxin disulfide + H2O <=> Thioredoxin + CDP (R02024, EC 1.17.4.1). Catalysed by ribonucleoside-diphosphate reductase alpha chain: H70357_02360, H70357_13180, H70357_18505; ribonucleoside-diphosphate reductase beta chain: H70357_02355, H70357_18500.
Step 6: dCDP <=> dCTP. ATP + dCDP <=> ADP + dCTP (R02326, EC 2.7.4.6). Catalysed by nucleoside-diphosphate kinase: H70357_23645.
Step 7: New starting compound: UDP <=> dUDP. dUDP + Thioredoxin disulfide + H2O <=> Thioredoxin + UDP (R02018, EC 1.17.4.1). Catalysed by ribonucleoside-diphosphate reductase alpha chain: H70357_02360, H70357_13180, H70357_18505; ribonucleoside-diphosphate reductase beta chain: H70357_02355, H70357_18500.
Step 8: dUDP <=> dUTP. ATP + dUDP <=> ADP + dUTP (R02331, EC 2.7.4.6). Catalysed by nucleoside-diphosphate kinase: H70357_23645.

[Reaction sequence 2]
Step 1: UDP <=> dUDP. Reaction R02018 (H70357_02360, H70357_13180, H70357_18505, H70357_02355, H70357_18500), as in step 7 of reaction sequence 1.
Step 2: dUDP <=> dUTP. Reaction R02331 (H70357_23645), as in step 8 of reaction sequence 1.
Step 3: dUTP => dUMP. dUTP + H2O <=> dUMP + Diphosphate (R02100, EC 3.6.1.23). Catalysed by dUTP diphosphatase: H70357_21260.
Step 4: dUMP => dTMP. dUMP + 5,10-Methylenetetrahydrofolate <=> Dihydrofolate + dTMP (R02101, EC 2.1.1.45). Catalysed by thymidylate synthase: H70357_20120. Alternatively: 5,10-Methylenetetrahydrofolate + dUMP + NADPH + H+ <=> Tetrahydrofolate + dTMP + NADP+ (R06613, EC 2.1.1.148). Catalysed by thymidylate synthase (FAD): H70357_04950.
Step 5: dTMP => dTDP. ATP + dTMP <=> ADP + dTDP (R02094, EC 2.7.4.9). Catalysed by dTMP kinase: H70357_00085.
Step 6: dTDP <=> dTTP. ATP + dTDP <=> ADP + dTTP (R02093, EC 2.7.4.6). Catalysed by nucleoside-diphosphate kinase: H70357_23645.

[Reaction sequence 3]
Step 1: IMP => Xanthosine 5'-phosphate. IMP + NAD+ + H2O <=> Xanthosine 5'-phosphate + NADH + H+ (R01130, EC 1.1.1.205). Catalysed by IMP dehydrogenase: H70357_00405, H70357_27970.
Step 2: Xanthosine 5'-phosphate => GMP. ATP + Xanthosine 5'-phosphate + Ammonia <=> AMP + Diphosphate + GMP (R01230, EC 6.3.5.2). Catalysed by GMP synthase (glutamine-hydrolysing): H70357_03195. Alternatively: ATP + Xanthosine 5'-phosphate + L-Glutamine + H2O <=> AMP + Diphosphate + GMP + L-Glutamate (R01231, EC 6.3.5.2). Catalysed by GMP synthase (glutamine-hydrolysing): H70357_03195.
Step 3: GMP <=> GDP. ATP + GMP <=> ADP + GDP (R00332, EC 2.7.4.8). Catalysed by guanylate kinase: H70357_15020.
Step 4: GDP <=> GTP. ATP + GDP <=> ADP + GTP (R00330, EC 2.7.4.6). Catalysed by nucleoside-diphosphate kinase: H70357_23645.

[Reaction sequence 4]
Step 1: UMP <=> UDP. ATP + UMP <=> ADP + UDP (R00158, EC 2.7.4.22). Catalysed by uridylate kinase: pyrH (H70357_12195), pyrH (H70357_21365).
Step 2: UDP <=> UTP. ATP + UDP <=> ADP + UTP (R00156, EC 2.7.4.6). Catalysed by nucleoside-diphosphate kinase: H70357_23645.
Step 3: UTP => CTP. ATP + UTP + Ammonia <=> ADP + Orthophosphate + CTP (R00571, EC 6.3.4.2). Catalysed by CTP synthase: H70357_00600. Alternatively: ATP + UTP + L-Glutamine + H2O <=> ADP + Orthophosphate + CTP + L-Glutamate (R00573, EC 6.3.4.2). Catalysed by CTP synthase: H70357_00600.
Step 4: CTP <=> CDP. ATP + CDP <=> ADP + CTP (R00570, EC 2.7.4.6). Catalysed by nucleoside-diphosphate kinase: H70357_23645.

[Reaction sequence 5]
Step 1: IMP => N6-(1,2-Dicarboxyethyl)-AMP. GTP + IMP + L-Aspartate <=> GDP + Orthophosphate + N6-(1,2-Dicarboxyethyl)-AMP (R01135, EC 6.3.4.4). Catalysed by adenylosuccinate synthase: H70357_35200.
Step 2: N6-(1,2-Dicarboxyethyl)-AMP => AMP. N6-(1,2-Dicarboxyethyl)-AMP <=> Fumarate + AMP (R01083, EC 4.3.2.2). Catalysed by adenylosuccinate lyase: H70357_03305.
Step 3: AMP <=> ADP. ATP + AMP <=> 2 ADP (R00127, EC 2.7.4.3). Catalysed by adenylate kinase: H70357_31895.
Step 4: ADP <=> ATP. ATP + NDP <=> ADP + Nucleoside triphosphate (R00331, EC 2.7.4.6). Catalysed by nucleoside-diphosphate kinase: H70357_23645.

[Reaction sequence 6 (genes listed for only part of it)]
Step 1: AMP => IMP. Reaction R00181. No gene is listed for this step.
Step 2: IMP => Inosine. IMP + H2O <=> Inosine + Orthophosphate (R01126, EC 3.1.3.5). Catalysed by 5'-nucleotidase: H70357_10430; 2',3'-cyclic-nucleotide 2'-phosphodiesterase / 3'-nucleotidase / 5'-nucleotidase: H70357_09970.
Step 3: From the substrate of step 1: AMP => Adenosine. AMP + H2O <=> Adenosine + Orthophosphate (R00183, EC 3.1.3.5). Catalysed by 5'-nucleotidase: H70357_10430; 2',3'-cyclic-nucleotide 2'-phosphodiesterase / 3'-nucleotidase / 5'-nucleotidase: H70357_09970.
Step 4: Adenosine => Inosine. Adenosine + H2O <=> Inosine + Ammonia (R01560, EC 3.5.4.4). Catalysed by purine-nucleoside/S-methyl-5'-thioadenosine phosphorylase / adenosine deaminase: H70357_26540.
Step 5: Inosine <=> Hypoxanthine. Inosine + Orthophosphate <=> Hypoxanthine + alpha-D-Ribose 1-phosphate (R01863, EC 2.4.2.1). Catalysed by purine-nucleoside phosphorylase: H70357_24335, H70357_24340; purine-nucleoside/S-methyl-5'-thioadenosine phosphorylase / adenosine deaminase: H70357_26540; purine/pyrimidine-nucleoside phosphorylase: H70357_06785.
Step 6: Hypoxanthine => Xanthine. Hypoxanthine + NAD+ + H2O <=> Xanthine + NADH + H+ (R01768, EC 1.17.1.4). Catalysed by xanthine dehydrogenase molybdenum-binding subunit: H70357_07450; xanthine dehydrogenase iron-sulfur-binding subunit: H70357_07455; xanthine dehydrogenase small subunit: H70357_07445.
Step 7: Xanthine => Urate. Xanthine + NAD+ + H2O <=> Urate + NADH + H+ (R02103, EC 1.17.1.4). Catalysed by xanthine dehydrogenase molybdenum-binding subunit: H70357_07450; xanthine dehydrogenase iron-sulfur-binding subunit: H70357_07455; xanthine dehydrogenase small subunit: H70357_07445.

[Reaction sequence 7 (genes listed for only part of it)]
Step 1: GMP => Guanosine. GMP + H2O <=> Guanosine + Orthophosphate (R01227, EC 3.1.3.5). Catalysed by 5'-nucleotidase: H70357_10430; 2',3'-cyclic-nucleotide 2'-phosphodiesterase / 3'-nucleotidase / 5'-nucleotidase: H70357_09970.
Step 2: Guanosine <=> Guanine. Guanosine + Orthophosphate <=> Guanine + alpha-D-Ribose 1-phosphate (R02147, EC 2.4.2.1). Catalysed by purine-nucleoside phosphorylase: H70357_24335, H70357_24340; purine-nucleoside/S-methyl-5'-thioadenosine phosphorylase / adenosine deaminase: H70357_26540; purine/pyrimidine-nucleoside phosphorylase: H70357_06785.
Step 3: Guanine => Xanthine. Reaction R01676. No gene is listed for this step.
Step 4: Xanthine => Urate. Reaction R02103 (H70357_07450, H70357_07455, H70357_07445), as in step 7 of reaction sequence 6.

[Further reactions]
  Adenine <=> AMP. AMP + Diphosphate <=> Adenine + 5-Phospho-alpha-D-ribose 1-diphosphate (R00190, EC 2.4.2.7). Catalysed by adenine phosphoribosyltransferase: H70357_27450, H70357_27965.
  Adenine => Hypoxanthine. Adenine + H2O <=> Hypoxanthine + Ammonia (R01244, EC 3.5.4.2). Catalysed by adenine deaminase: H70357_04495, H70357_07490.
  Hypoxanthine => IMP. IMP + Diphosphate <=> Hypoxanthine + 5-Phospho-alpha-D-ribose 1-diphosphate (R01132, EC 2.4.2.8). Catalysed by hypoxanthine phosphoribosyltransferase: H70357_00290, H70357_27975.
  dGTP => Deoxyguanosine. dGTP + H2O <=> Deoxyguanosine + Triphosphate (R01856, EC 3.1.5.1). Catalysed by dGTPase: H70357_05615.
  Deoxyguanosine => dGMP. ATP + Deoxyguanosine <=> ADP + dGMP (R01967, EC 2.7.1.113). Catalysed by deoxyguanosine kinase: H70357_12370.
  dGMP => Deoxyguanosine. dGMP + H2O <=> Deoxyguanosine + Orthophosphate (R01968, EC 3.1.3.5, 3.1.3.89). Catalysed by 5'-nucleotidase: H70357_10430; 2',3'-cyclic-nucleotide 2'-phosphodiesterase / 3'-nucleotidase / 5'-nucleotidase: H70357_09970; 5'-deoxynucleotidase: H70357_11275.
  Deoxyguanosine <=> Guanine. Deoxyguanosine + Orthophosphate <=> Guanine + 2-Deoxy-D-ribose 1-phosphate (R01969, EC 2.4.2.1). Catalysed by purine-nucleoside phosphorylase: H70357_24335, H70357_24340.
  Guanine => GMP. GMP + Diphosphate <=> Guanine + 5-Phospho-alpha-D-ribose 1-diphosphate (R01229, EC 2.4.2.22, 2.4.2.8). Catalysed by hypoxanthine phosphoribosyltransferase: H70357_00290, H70357_27975; xanthine phosphoribosyltransferase: H70357_02605, H70357_13030, H70357_33895.
  dGMP <=> dGDP. ATP + dGMP <=> ADP + dGDP (R02090, EC 2.7.4.8). Catalysed by guanylate kinase: H70357_15020.
  Uracil => UMP. UMP + Diphosphate <=> Uracil + 5-Phospho-alpha-D-ribose 1-diphosphate (R00966, EC 2.4.2.9). Catalysed by uracil phosphoribosyltransferase: H70357_32915; pyrimidine operon attenuation protein / uracil phosphoribosyltransferase: H70357_26465.
  UMP => Uridine. UMP + H2O <=> Uridine + Orthophosphate (R00963, EC 3.1.3.5, 3.1.3.-). Catalysed by 5'-nucleotidase: H70357_10430; 2',3'-cyclic-nucleotide 2'-phosphodiesterase / 3'-nucleotidase / 5'-nucleotidase: H70357_09970; pyrimidine 5'-nucleotidase: H70357_07035.
  Uridine => UMP. ATP + Uridine <=> ADP + UMP (R00964, EC 2.7.1.48). Catalysed by uridine kinase: H70357_01260, H70357_16625.
  Uridine => UMP. GTP + Uridine <=> GDP + UMP (R00968, EC 2.7.1.48). Catalysed by uridine kinase: H70357_01260, H70357_16625.
  Uridine <=> Uracil. Uridine + Orthophosphate <=> Uracil + alpha-D-Ribose 1-phosphate (R01876, EC 2.4.2.2). Catalysed by pyrimidine-nucleoside phosphorylase: deoA (H70357_24330); purine/pyrimidine-nucleoside phosphorylase: H70357_06785.
  CMP => Cytidine. CMP + H2O <=> Cytidine + Orthophosphate (R00511, EC 3.1.3.5, 3.1.3.-). Catalysed by 5'-nucleotidase: H70357_10430; 2',3'-cyclic-nucleotide 2'-phosphodiesterase / 3'-nucleotidase / 5'-nucleotidase: H70357_09970; pyrimidine 5'-nucleotidase: H70357_07035.
  Cytidine => CMP. ATP + Cytidine <=> ADP + CMP (R00513, EC 2.7.1.48). Catalysed by uridine kinase: H70357_01260, H70357_16625.
  CMP <=> CDP. ATP + CMP <=> ADP + CDP (R00512, EC 2.7.4.25). Catalysed by CMP/dCMP kinase: H70357_23750.
  Cytidine => CMP. GTP + Cytidine <=> GDP + CMP (R00517, EC 2.7.1.48). Catalysed by uridine kinase: H70357_01260, H70357_16625.
  Cytidine => Uridine. Cytidine + H2O <=> Uridine + Ammonia (R01878, EC 3.5.4.5). Catalysed by cytidine deaminase: H70357_26280, H70357_26860.
  Cytidine <=> Cytosine. Cytidine + Orthophosphate <=> Cytosine + alpha-D-Ribose 1-phosphate (R02296, EC 2.4.2.2). Catalysed by pyrimidine-nucleoside phosphorylase: deoA; purine/pyrimidine-nucleoside phosphorylase: H70357_06785.
  dCMP => dUMP. dCMP + H2O <=> dUMP + Ammonia (R01663, EC 3.5.4.12). Catalysed by dCMP deaminase: H70357_27175.
  dUMP => dUDP. ATP + dUMP <=> ADP + dUDP (R02098, EC 2.7.4.9). Catalysed by dTMP kinase: H70357_00085.
  dUMP => Deoxyuridine. dUMP + H2O <=> Deoxyuridine + Orthophosphate (R02102, EC 3.1.3.5, 3.1.3.89, 3.1.3.-). Catalysed by 5'-nucleotidase: H70357_10430; 2',3'-cyclic-nucleotide 2'-phosphodiesterase / 3'-nucleotidase / 5'-nucleotidase: H70357_09970; 5'-deoxynucleotidase: H70357_11275; pyrimidine 5'-nucleotidase: H70357_07035.
  Deoxyuridine => dUMP. ATP + Deoxyuridine <=> ADP + dUMP (R02099, EC 2.7.1.21). Catalysed by thymidine kinase: H70357_24860.
  dCMP => Deoxycytidine. dCMP + H2O <=> Deoxycytidine + Orthophosphate (R01664, EC 3.1.3.5, 3.1.3.89, 3.1.3.-). Catalysed by 5'-nucleotidase: H70357_10430; 2',3'-cyclic-nucleotide 2'-phosphodiesterase / 3'-nucleotidase / 5'-nucleotidase: H70357_09970; 5'-deoxynucleotidase: H70357_11275; pyrimidine 5'-nucleotidase: H70357_07035.
  Deoxycytidine => dCMP. ATP + Deoxycytidine <=> ADP + dCMP (R01666, EC 2.7.1.74). Catalysed by deoxyadenosine/deoxycytidine kinase: H70357_12375.
  dCMP <=> dCDP. ATP + dCMP <=> ADP + dCDP (R01665, EC 2.7.4.25). Catalysed by CMP/dCMP kinase: H70357_23750.
  Deoxycytidine => Deoxyuridine. Deoxycytidine + H2O <=> Deoxyuridine + Ammonia (R02485, EC 3.5.4.5). Catalysed by cytidine deaminase: H70357_26280, H70357_26860.
  dTMP => Thymidine. dTMP + H2O <=> Thymidine + Orthophosphate (R01569, EC 3.1.3.5, 3.1.3.89, 3.1.3.-). Catalysed by 5'-nucleotidase: H70357_10430; 2',3'-cyclic-nucleotide 2'-phosphodiesterase / 3'-nucleotidase / 5'-nucleotidase: H70357_09970; 5'-deoxynucleotidase: H70357_11275; pyrimidine 5'-nucleotidase: H70357_07035.
  Thymidine => dTMP. ATP + Thymidine <=> ADP + dTMP (R01567, EC 2.7.1.21). Catalysed by thymidine kinase: H70357_24860.
  Thymidine <=> Thymine. Thymidine + Orthophosphate <=> Thymine + 2-Deoxy-D-ribose 1-phosphate (R01570, EC 2.4.2.2). Catalysed by pyrimidine-nucleoside phosphorylase: deoA; purine/pyrimidine-nucleoside phosphorylase: H70357_06785.
  dTTP => dTMP. dTTP + H2O <=> dTMP + Diphosphate (R11323, EC 3.6.1.-). Catalysed by nucleoside triphosphate pyrophosphatase: H70357_27820.
  Adenosine <=> Adenine. Adenosine + Orthophosphate <=> Adenine + alpha-D-Ribose 1-phosphate (R01561, EC 2.4.2.1). Catalysed by purine-nucleoside phosphorylase: H70357_24335, H70357_24340; purine-nucleoside/S-methyl-5'-thioadenosine phosphorylase / adenosine deaminase: H70357_26540; purine/pyrimidine-nucleoside phosphorylase: H70357_06785.
  Xanthine => Xanthosine 5'-phosphate. Xanthosine 5'-phosphate + Diphosphate <=> Xanthine + 5-Phospho-alpha-D-ribose 1-diphosphate (R02142, EC 2.4.2.22, 2.4.2.8). Catalysed by hypoxanthine phosphoribosyltransferase: H70357_00290, H70357_27975; xanthine phosphoribosyltransferase: H70357_02605, H70357_13030, H70357_33895.
  Xanthosine 5'-phosphate => Xanthosine. Xanthosine 5'-phosphate + H2O <=> Xanthosine + Orthophosphate (R02719, EC 3.1.3.5). Catalysed by 5'-nucleotidase: H70357_10430; 2',3'-cyclic-nucleotide 2'-phosphodiesterase / 3'-nucleotidase / 5'-nucleotidase: H70357_09970.
  Xanthosine <=> Xanthine. Xanthosine + Orthophosphate <=> Xanthine + alpha-D-Ribose 1-phosphate (R02297, EC 2.4.2.1). Catalysed by purine-nucleoside phosphorylase: H70357_24335, H70357_24340; purine/pyrimidine-nucleoside phosphorylase: H70357_06785.
  ATP => dATP. ATP + Formate <=> dATP + CO2 + H2O (R11634, EC 1.1.98.6). Catalysed by ribonucleoside-triphosphate reductase (formate): H70357_02370.
  GTP => dGTP. GTP + Formate <=> dGTP + CO2 + H2O (R11633, EC 1.1.98.6). Catalysed by ribonucleoside-triphosphate reductase (formate): H70357_02370.
  UTP => UMP. UTP + H2O <=> UMP + Diphosphate (R00662, EC 3.6.1.-). Catalysed by nucleoside triphosphate pyrophosphatase: H70357_27820.
  UTP => dUTP. UTP + Formate <=> dUTP + CO2 + H2O (R11635, EC 1.1.98.6). Catalysed by ribonucleoside-triphosphate reductase (formate): H70357_02370.
  CTP => CMP. CTP + H2O <=> CMP + Diphosphate (R00515, EC 3.6.1.-). Catalysed by nucleoside triphosphate pyrophosphatase: H70357_27820.
  CTP => dCTP. CTP + Formate <=> dCTP + CO2 + H2O (R11636, EC 1.1.98.6). Catalysed by ribonucleoside-triphosphate reductase (formate): H70357_02370.
  XTP => Xanthosine 5'-phosphate. XTP + H2O <=> Xanthosine 5'-phosphate + Diphosphate (R02720, EC 3.6.1.66). Catalysed by XTP/dITP diphosphohydrolase: H70357_28435.
  dIDP <=> dITP. ATP + dIDP <=> ADP + dITP (R03530, EC 2.7.4.6). Catalysed by nucleoside-diphosphate kinase: H70357_23645.
  dITP => 2'-Deoxyinosine 5'-phosphate. dITP + H2O <=> 2'-Deoxyinosine 5'-phosphate + Diphosphate (R03531, EC 3.6.1.66). Catalysed by XTP/dITP diphosphohydrolase: H70357_28435.
  2'-Deoxyinosine 5'-phosphate => Deoxyinosine. 2'-Deoxyinosine 5'-phosphate + H2O <=> Deoxyinosine + Orthophosphate (R12958, EC 3.1.3.5, 3.1.3.89). Catalysed by 5'-nucleotidase: H70357_10430; 2',3'-cyclic-nucleotide 2'-phosphodiesterase / 3'-nucleotidase / 5'-nucleotidase: H70357_09970; 5'-deoxynucleotidase: H70357_11275.
  Deoxyinosine <=> Hypoxanthine. Deoxyinosine + Orthophosphate <=> Hypoxanthine + 2-Deoxy-D-ribose 1-phosphate (R02748, EC 2.4.2.1). Catalysed by purine-nucleoside phosphorylase: H70357_24335, H70357_24340.
  IDP <=> ITP. ATP + IDP <=> ADP + ITP (R00722, EC 2.7.4.6). Catalysed by nucleoside-diphosphate kinase: H70357_23645.
  dAMP <=> dADP. ATP + dAMP <=> ADP + dADP (R01547, EC 2.7.4.3). Catalysed by adenylate kinase: H70357_31895.
  dAMP => Deoxyadenosine. dAMP + H2O <=> Deoxyadenosine + Orthophosphate (R02088, EC 3.1.3.5, 3.1.3.89). Catalysed by 5'-nucleotidase: H70357_10430; 2',3'-cyclic-nucleotide 2'-phosphodiesterase / 3'-nucleotidase / 5'-nucleotidase: H70357_09970; 5'-deoxynucleotidase: H70357_11275.
  Deoxyadenosine => dAMP. ATP + Deoxyadenosine <=> ADP + dAMP (R02089, EC 2.7.1.76). Catalysed by deoxyadenosine/deoxycytidine kinase: H70357_12375.
  Deoxyadenosine <=> Adenine. Deoxyadenosine + Orthophosphate <=> Adenine + 2-Deoxy-D-ribose 1-phosphate (R02557, EC 2.4.2.1). Catalysed by purine-nucleoside phosphorylase: H70357_24335, H70357_24340.

Name of this pathway: Nucleotide metabolism - Paenibacillus sp. FSL H7-0357
KEGG pathway paeh01232
Class: Pathway map

[Modules complete in this genome]
  Adenine ribonucleotide biosynthesis, IMP => ADP,ATP (M00049)
  Guanine ribonucleotide biosynthesis, IMP => GDP,GTP (M00050)
  Pyrimidine ribonucleotide biosynthesis, UMP => UDP/UTP,CDP/CTP (M00052)
  Deoxyribonucleotide biosynthesis, ADP/GDP/CDP/UDP => dATP/dGTP/dCTP/dUTP (M00053)
  Pyrimidine deoxyribonucleotide biosynthesis, UDP => dTTP (M00938)
